One subsystem of Lactobacillus paracollinoides DSM 15502 = JCM 11969 (Tjmoutinho/Lactobacillus), a genome-scale metabolic model of Secundilactobacillus paracollinoides DSM 15502 = JCM 11969: 8 reactions and 9 genes.
The model file names no subsystems; reactions are grouped by the subsystem or pathway that their identifiers have in BiGG, VMH, KEGG or MetaCyc, so a group may be only a fragment of its pathway.

- H2O + Taurochenodeoxycholate <=> Taurine + Chenodiol in the cytosol. chenodeoxycholoyltaurine amidohydrolase (EC 3.5.1.24, 3.5.1.74), encoded by 1423785_._3_._peg_._2296.
- H2O + Taurocholate <=> Taurine + Cholate in the cytosol. Taurocholate amidohydrolase (EC 3.5.1.24), encoded by 1423785_._3_._peg_._2296.
- H2O + Glycocholate <=> Glycine + Cholate in the cytosol. Glycocholate amidohydrolase (EC 3.5.1.24), encoded by 1423785_._3_._peg_._2296.
- H2O + Glycochenodeoxycholate <=> Glycine + Chenodiol in the cytosol. Glycochenodeoxycholate amidohydrolase (EC 3.5.1.24), encoded by 1423785_._3_._peg_._2296.
- Propionyl-CoA + Choloyl-CoA <=> CoA + 3alpha,7alpha,12alpha-Trihydroxy-5beta-24-oxocholestanoyl-CoA in the cytosol. 3alpha,7alpha,12alpha-trihydroxy-5beta-cholanoyl-CoA:propanoyl-CoA C-acyltransferase (EC 2.3.1.176), encoded by 1423785_._3_._peg_._335.
- NAD + 3alpha,7alpha,12alpha,24-Tetrahydroxy-5beta-cholestanoyl-CoA <=> NADH + H+ + 3alpha,7alpha,12alpha-Trihydroxy-5beta-24-oxocholestanoyl-CoA in the cytosol. 3alpha,7alpha,12alpha,24-tetrahydroxy-5beta-cholestanoyl-CoA:NAD+ oxidoreductase (EC 1.1.1.35), encoded by 1423785_._3_._peg_._1772 or 1423785_._3_._peg_._2611 or 1423785_._3_._peg_._2791 or 1423785_._3_._peg_._2792 or 1423785_._3_._peg_._3602 or 1423785_._3_._peg_._3603 or 1423785_._3_._peg_._4169.
- NAD + 3alpha,7alpha,24-Trihydroxy-5beta-cholestanoyl-CoA <=> NADH + H+ + 3alpha,7alpha-Dihydroxy-5beta-24-oxocholestanoyl-CoA in the cytosol. 3alpha,7alpha,24-trihydroxy-5beta-cholestanoyl-CoA:NAD+ oxidoreductase (EC 1.1.1.35), encoded by 1423785_._3_._peg_._1772 or 1423785_._3_._peg_._2611 or 1423785_._3_._peg_._2791 or 1423785_._3_._peg_._2792 or 1423785_._3_._peg_._3602 or 1423785_._3_._peg_._3603 or 1423785_._3_._peg_._4169.
- Propionyl-CoA + Chenodeoxycholoyl-CoA <=> CoA + 3alpha,7alpha-Dihydroxy-5beta-24-oxocholestanoyl-CoA in the cytosol. Propanoyl-CoA:acetyl-CoA C-acyltransferase (EC 2.3.1.176), encoded by 1423785_._3_._peg_._335.

Genes: 1423785_._3_._peg_._2296, 1423785_._3_._peg_._335, 1423785_._3_._peg_._1772, 1423785_._3_._peg_._2611, 1423785_._3_._peg_._2791, 1423785_._3_._peg_._2792, 1423785_._3_._peg_._3602, 1423785_._3_._peg_._3603, 1423785_._3_._peg_._4169

Subsystem: Primary bile acid biosynthesis